A KEGG organism pathway
Organism: Clostridioides difficile CD196 (Prokaryotes > Bacteria > Clostridia > Clostridioides)
Derived from the reference map by orthology, which does not show that the pathway is active here.

## Reactions
  alpha-Aminopropiononitrile => Alanine. alpha-Aminopropiononitrile + 2 H2O <=> Alanine + Ammonia (R03542, EC 3.5.5.1). Catalysed by nitrilase: CD196_2686.
  gamma-Amino-gamma-cyanobutanoate => Glutamate. gamma-Amino-gamma-cyanobutanoate + 2 H2O <=> Glutamate + Ammonia (R01887, EC 3.5.5.1). Catalysed by nitrilase: CD196_2686.
  L-Aspartate => L-Asparagine. ATP + L-Aspartate + Ammonia <=> AMP + Diphosphate + L-Asparagine (R00483, EC 6.3.1.1). Catalysed by aspartate--ammonia ligase: asnA (CD196_2536).
  L-Asparagine => L-Aspartate. L-Asparagine + H2O <=> L-Aspartate + Ammonia (R00485, EC 3.5.1.1). Catalysed by L-asparaginase: CD196_2361.
  3-Cyano-L-alanine => gamma-Glutamyl-beta-cyanoalanine. 3-Cyano-L-alanine + L-Glutamate <=> gamma-Glutamyl-beta-cyanoalanine + H2O (R03970, EC 2.3.2.2). Catalysed by gamma-glutamyltranspeptidase / glutathione hydrolase: CD196_1406.
  3-Aminopropiononitrile => gamma-Glutamyl-beta-aminopropiononitrile. 3-Aminopropiononitrile + L-Glutamate <=> gamma-Glutamyl-beta-aminopropiononitrile + H2O (R03971, EC 2.3.2.2). Catalysed by gamma-glutamyltranspeptidase / glutathione hydrolase: CD196_1406.
  Glycine <=> L-Serine. 5,10-Methylenetetrahydrofolate + Glycine + H2O <=> Tetrahydrofolate + L-Serine (R00945, EC 2.1.2.1). Catalysed by glycine hydroxymethyltransferase: glyA (CD196_2568), glyA (CD196_2678).

## Compounds on the reference map, across all species
Ammonia; Glycine; L-Aspartate; L-Serine; L-Phenylalanine; L-Tyrosine; L-Cysteine; L-Asparagine; L-Valine; Glutamate; L-Isoleucine; Formamide; Mandelonitrile; Prunasin; Hydrogen cyanide; Alanine; Linamarin; 3-Cyano-L-alanine; Acetone cyanohydrin; N-Hydroxy-L-tyrosine; (E)-2-Methylpropanal oxime; (S)-4-Hydroxymandelonitrile; (E)-4-Hydroxyphenylacetaldoxime; Dhurrin; 3-Aminopropiononitrile; gamma-Glutamyl-beta-cyanoalanine; alpha-Aminopropiononitrile; gamma-Amino-gamma-cyanobutanoate; gamma-Glutamyl-beta-aminopropiononitrile; Amygdalin; Lotaustralin; N,N-Dihydroxy-L-tyrosine; Phenylacetonitrile; (Z)-Phenylacetaldehyde oxime; (2R)-2-Hydroxy-2-methylbutanenitrile; (E)-2-Methylbutanal oxime; N-Hydroxy-L-phenylalanine; (E)-Phenylacetaldoxime; N,N-Dihydroxy-L-phenylalanine; N-Hydroxy-L-isoleucine; N,N-Dihydroxy-L-isoleucine; (Z)-2-Methylbutanal oxime; N-Hydroxy-L-valine; N,N-Dihydroxy-L-valine; (Z)-2-Methylpropanal oxime

This pathway is Cyanoamino acid metabolism - Clostridioides difficile CD196.
KEGG pathway cdc00460
Class: Metabolism > Metabolism of other amino acids

## Related pathways
  Alanine, aspartate and glutamate metabolism; Glycine, serine and threonine metabolism; Cysteine and methionine metabolism; Valine, leucine and isoleucine biosynthesis; Tyrosine metabolism; Phenylalanine metabolism; beta-Alanine metabolism; Selenocompound metabolism; D-Amino acid metabolism; Glutathione metabolism; Nitrogen metabolism
